SRR9222132.asm1 (Gibbons-Lab/2021_microbiome_course_data): Central Metabolism
Organism: an organism or community that the file does not name
5 reactions and 2 genes.
The model file names no subsystems; reactions are grouped by the subsystem or pathway that their identifiers have in BiGG, VMH, KEGG or MetaCyc, so a group may be only a fragment of its pathway.

- 3-Hydroxypropanal + H+ + NADH <=> 1,3-Propanediol + NAD+ in the cytosol. 1,3-propanediol dehydrogenase (EC 1.1.1.202), encoded by k141_75_78.
- Butanoyl-CoA <=> Isobutyryl-CoA in the cytosol. Isobutyryl-CoA mutase (EC 5.4.99.13), no gene assigned.
- Myo-Inositol + NAD+ => 2-Inosose + H+ + NADH in the cytosol. Inositol 2-dehydrogenase (EC 1.1.1.18), no gene assigned.
- Acetoacetate + Succinyl-CoA <=> Acetoacetyl-CoA + Succinate in the cytosol. 3-oxoacid CoA-transferase (Succinyl-CoA: acetoacetate) (EC 2.8.3.5), no gene assigned.
- ATP + Phosphate + Pyruvate => AMP + H+ + Phosphoenolpyruvate + Diphosphate in the cytosol. Pyruvate,phosphate dikinase. (EC 2.7.9.1), encoded by k141_74_87.

Genes: k141_75_78, k141_74_87